Formaldehyde assimilation: Ribulose monophosphate pathway in Brucella melitensis
Subsystem of Brucella_melitensis_16M_SEED_model (yw595/SEED), a genome-scale metabolic model of Brucella melitensis. It holds 8 reactions and 7 genes.

- D-glucose-6-phosphate <=> D-fructose-6-phosphate in the cytosol. D-Glucose-6-phosphate ketol-isomerase (EC 5.3.1.9), encoded by peg.1635.
- L-Glutamine + D-fructose-6-phosphate <=> L-Glutamate + D-Glucosamine phosphate in the cytosol. L-Glutamine:D-fructose-6-phosphate aminotransferase (hexose (EC 2.6.1.16), encoded by peg.2745.
- beta-D-Glucose 6-phosphate <=> D-fructose-6-phosphate in the cytosol. beta-D-Glucose 6-phosphate ketol-isomerase (EC 5.3.1.9), encoded by peg.1635.
- NADP + D-glucose-6-phosphate <=> NADPH + H+ + 6-phospho-D-glucono-1-5-lactone in the cytosol. D-Glucose-6-phosphate:NADP+ 1-oxoreductase (EC 1.1.1.363, 1.1.1.49), encoded by peg.2573.
- D-fructose-1,6-bisphosphate <=> Glycerone-phosphate + Glyceraldehyde3-phosphate in the cytosol. D-Fructose-1,6-bisphosphate D-glyceraldehyde-3-phosphate-lyase (EC 4.1.2.13), encoded by peg.2483.
- 2-Keto-3-deoxy-6-phosphogluconate <=> Pyruvate + Glyceraldehyde3-phosphate in the cytosol. 2-dehydro-3-deoxy-D-gluconate-6-phosphate (EC 4.1.2.-, 4.1.2.14), encoded by peg.2068.
- 6-Phospho-D-gluconate => H2O + 2-Keto-3-deoxy-6-phosphogluconate in the cytosol. 6-Phospho-D-gluconate hydro-lyase (EC 4.2.1.12), encoded by peg.2571.
- NADP + 6-Phospho-D-gluconate => NADPH + CO2 + D-Ribulose5-phosphate in the cytosol. 6-Phospho-D-gluconate:NADP+ 2-oxidoreductase (decarboxylating) (EC 1.1.1.351, 1.1.1.44), encoded by peg.3184.